Reactions with no subsystem in an organism or community that the file does not name (part 9 of 112)
Subsystem of pcSecKmarx (edkerk/pcSecYeastSpecies), a genome-scale metabolic model of an organism or community that the file does not name. It holds 17112 reactions and 738 genes.

- farnesyl diphosphate + 8 isopentenyl diphosphate -> 8 diphosphate + di-trans,poly-cis-Undecaprenyl diphosphate in the cytoplasm. (2E,6E)-farnesyl-diphosphate:isopentenyl-diphosphate cistransferase (adding 8 isopentenyl units), encoded by KLMA_60506.
- 8 diphosphate + di-trans,poly-cis-Undecaprenyl diphosphate -> farnesyl diphosphate + 8 isopentenyl diphosphate in the cytoplasm. (2E,6E)-farnesyl-diphosphate:isopentenyl-diphosphate cistransferase (adding 8 isopentenyl units), encoded by KLMA_60506.
- H+ + NADPH + 2 farnesyl diphosphate -> 2 diphosphate + NADP(+) + squalene in the cytoplasm. squalene synthase, encoded by KLMA_20722.
- farnesyl diphosphate + 13 isopentenyl diphosphate -> 13 diphosphate + Dehydrodolichol diphosphate in the cytoplasm. dehydrodolichyl diphosphate synthase, no gene assigned.
- Dehydrodolichol diphosphate -> diphosphate + di-trans-poly-cis-polyprenol in the cytoplasm. polyprenyl diphosphate phosphatase, no gene assigned.
- NADPH + di-trans-poly-cis-polyprenol -> NADP(+) + dolichol in the cytoplasm. polyprenol reductase, no gene assigned.
- CTP + dolichol -> H+ + CDP + dolichyl phosphate in the cytoplasm. CTP:dolichol O-phosphotransferase, encoded by KLMA_60419.
- H2O + CDP -> H+ + phosphate + CMP in the cytoplasm. CDP phosphohydrolase, encoded by KLMA_50381.
- TRX1 + CDP -> H2O + TRX1 disulphide + dCDP in the cytoplasm. 2'-Deoxycytidine diphosphate:oxidized-thioredoxin 2'-oxidoreductase, encoded by KLMA_50048.
- ADP + dCDP -> ATP + dCMP in the cytoplasm. ATP:dCMP phosphotransferase, encoded by KLMA_40365.
- H+ + H2O + dCMP -> ammonium + dUMP in the cytoplasm. dCMP aminohydrolase, encoded by KLMA_20752.
- ATP + dUMP -> ADP + dUDP in the cytoplasm. ATP:dUMP phosphotransferase, encoded by KLMA_50226.
- H2O + dUMP -> phosphate + 2'-deoxyuridine in the cytoplasm. 2'-Deoxyuridine 5'-monophosphate phosphohydrolase, encoded by KLMA_30643.
- phosphate + 2'-deoxyuridine -> 2-deoxy-D-ribose 1-phosphate + uracil in the cytoplasm. deoxyuridine:orthophosphate 2-deoxy-D-ribosyltransferase;, encoded by KLMA_70249.
- D-ribose 5-phosphate + uracil -> H2O + pseudouridine 5-phosphate in the cytoplasm. uracil hydro-lyase (adding D-ribose 5-phosphate;pseudouridine-5'-phosphate-forming), encoded by KLMA_70448.
- H2O + pseudouridine 5-phosphate -> D-ribose 5-phosphate + uracil in the cytoplasm. uracil hydro-lyase (adding D-ribose 5-phosphate;pseudouridine-5'-phosphate-forming), encoded by KLMA_70448.
- H+ + ADP + D-ribose 5-phosphate -> ATP + D-ribose in the cytoplasm. ATP:D-ribose 5-phosphotransferase, encoded by KLMA_10157.
- D-ribose 5-phosphate -> D-ribulose 5-phosphate in the cytoplasm. D-ribose-5-phosphate aldose-ketose-isomerase, encoded by KLMA_80221.
- D-ribose 5-phosphate -> alpha-D-ribose 1-phosphate in the cytoplasm. D-Ribose 1,5-phosphomutase, encoded by KLMA_30099.
- D-ribose 5-phosphate -> alpha-D-ribose 1-phosphate in the cytoplasm. D-Ribose 1,5-phosphomutase, encoded by KLMA_80051.
- H2O + dUMP -> phosphate + 2'-deoxyuridine in the cytoplasm. 2'-Deoxyuridine 5'-monophosphate phosphohydrolase, encoded by KLMA_30679.
- H2O + dCMP -> phosphate + deoxycytidine in the cytoplasm. 2'-Deoxycytidine 5'-monophosphate phosphohydrolase, encoded by KLMA_30643.
- ATP + deoxycytidine -> H+ + ADP + dCMP in the cytoplasm. ATP:deoxycitidine 5'-phosphotransferase, encoded by KLMA_60464.
- H2O + dCMP -> phosphate + deoxycytidine in the cytoplasm. 2'-Deoxycytidine 5'-monophosphate phosphohydrolase, encoded by KLMA_30679.
- H+ + H2O + deoxycytidine -> ammonium + 2'-deoxyuridine in the cytoplasm. Deoxycytidine aminohydrolase, encoded by KLMA_50565.
- ATP + dCMP -> ADP + dCDP in the cytoplasm. ATP:dCMP phosphotransferase, encoded by KLMA_40365.
- H+ + ATP + dCDP -> ADP + dCTP in the cytoplasm. ATP:dCDP phosphotransferase, encoded by KLMA_10663.
- ADP + dCTP -> H+ + ATP + dCDP in the cytoplasm. ATP:dCDP phosphotransferase, encoded by KLMA_10663.
- uridine + dCTP -> 2 H+ + UMP + dCDP in the cytoplasm. dCTP:uridine 5'-phosphotransferase, encoded by KLMA_50229.
- uridine + dCTP -> 2 H+ + UMP + dCDP in the cytoplasm. dCTP:uridine 5'-phosphotransferase, encoded by KLMA_60464.
- cytidine + dCTP -> 2 H+ + CMP + dCDP in the cytoplasm. dCTP:cytidine 5'-phosphotransferase, encoded by KLMA_50229.
- cytidine + dCTP -> 2 H+ + CMP + dCDP in the cytoplasm. dCTP:cytidine 5'-phosphotransferase, encoded by KLMA_60464.
- H+ + NADPH + TRX1 disulphide -> NADP(+) + TRX1 in the cytoplasm. NADPH:oxidized-thioredoxin oxidoreductase, encoded by KLMA_10682.
- GTP + TRX1 -> H2O + TRX1 disulphide + dGTP in the cytoplasm. 2'-Deoxyguanosine 5'-triphosphate:oxydized-thioredoxin 2'-oxidoreductase, encoded by KLMA_60077.
- H2O + dGTP -> 2 H+ + diphosphate + dGMP in the cytoplasm. 2'-Deoxyguanosine 5'-triphosphate diphosphohydrolase, encoded by KLMA_30281.
- H2O + dGMP -> phosphate + 2'-deoxyguanosine in the cytoplasm. 2'-Deoxyguanosine 5'-monophosphate phosphohydrolase, encoded by KLMA_30643.
- phosphate + 2'-deoxyguanosine -> guanine + 2-deoxy-D-ribose 1-phosphate in the cytoplasm. Deoxyguanosine:orthophosphate ribosyltransferase, encoded by KLMA_70249.
- H2O + dGMP -> phosphate + 2'-deoxyguanosine in the cytoplasm. 2'-Deoxyguanosine 5'-monophosphate phosphohydrolase, encoded by KLMA_30679.
- H2O + dGTP -> 2 H+ + diphosphate + dGMP in the cytoplasm. 2'-Deoxyguanosine 5'-triphosphate diphosphohydrolase, encoded by KLMA_30042.
- H2O + dGTP -> 2 H+ + diphosphate + dGMP in the cytoplasm. 2'-Deoxyguanosine 5'-triphosphate diphosphohydrolase, encoded by KLMA_50381.
- dGTP + uridine -> 2 H+ + dGDP + UMP in the cytoplasm. dGTP:uridine 5'-phosphotransferase, encoded by KLMA_50229.
- 2 H+ + phosphoenolpyruvate + dGDP -> pyruvate + dGTP in the cytoplasm. dGTP:pyruvate 2-O-phosphotransferase, encoded by KLMA_60219.
- dGTP + uridine -> 2 H+ + dGDP + UMP in the cytoplasm. dGTP:uridine 5'-phosphotransferase, encoded by KLMA_60464.
- dGTP + cytidine -> 2 H+ + CMP + dGDP in the cytoplasm. dGTP:cytidine 5'-phosphotransferase, encoded by KLMA_50229.
- dGTP + cytidine -> 2 H+ + CMP + dGDP in the cytoplasm. dGTP:cytidine 5'-phosphotransferase, encoded by KLMA_60464.
- pyruvate + hydrogen peroxide + ammonium -> H2O + oxygen + D-alanine in the cytoplasm. D-alanine:oxygen oxidoreductase (deaminating), encoded by KLMA_10437.
- H2O + oxygen + D-alanine -> pyruvate + hydrogen peroxide + ammonium in the cytoplasm. D-alanine:oxygen oxidoreductase (deaminating), encoded by KLMA_10437.
- pyruvate + hydrogen peroxide + ammonium -> H2O + oxygen + D-alanine in the cytoplasm. D-alanine:oxygen oxidoreductase (deaminating), encoded by KLMA_20774.
- H2O + oxygen + D-alanine -> pyruvate + hydrogen peroxide + ammonium in the cytoplasm. D-alanine:oxygen oxidoreductase (deaminating), encoded by KLMA_20774.
- pyruvate + hydrogen peroxide + ammonium -> H2O + oxygen + D-alanine in the cytoplasm. D-alanine:oxygen oxidoreductase (deaminating), encoded by KLMA_30640.
- H2O + oxygen + D-alanine -> pyruvate + hydrogen peroxide + ammonium in the cytoplasm. D-alanine:oxygen oxidoreductase (deaminating), encoded by KLMA_30640.
- H+ + pyruvate -> CO2 + acetaldehyde in the cytoplasm. pyruvate carboxy-lyase (acetaldehyde-forming), encoded by KLMA_60075.
- H+ + acetaldehyde + NADPH -> NADP(+) + ethanol in the cytoplasm. Ethanol:NADP+ oxidoreductase, encoded by KLMA_80339.
- H+ + acetaldehyde + NADPH -> NADP(+) + ethanol in the cytoplasm. Ethanol:NADP+ oxidoreductase, encoded by KLMA_60425.
- H+ + acetaldehyde + NADH -> NAD + ethanol in the cytoplasm. ethanol:NAD+ oxidoreductase, encoded by KLMA_40102.
- H+ + acetaldehyde + NADH -> NAD + ethanol in the cytoplasm. ethanol:NAD+ oxidoreductase, encoded by KLMA_40220.
- H+ + acetaldehyde + NADH -> NAD + ethanol in the cytoplasm. ethanol:NAD+ oxidoreductase, encoded by KLMA_80306.
- H+ + acetaldehyde + NADH -> NAD + ethanol in the cytoplasm. ethanol:NAD+ oxidoreductase, encoded by KLMA_20158.
- H+ + acetaldehyde + NADH -> NAD + ethanol in the cytoplasm. ethanol:NAD+ oxidoreductase, encoded by KLMA_20005.
- H+ + acetaldehyde + NADH -> NAD + ethanol in the cytoplasm. ethanol:NAD+ oxidoreductase, encoded by KLMA_50315.
- H+ + acetaldehyde + NADH -> NAD + ethanol in the cytoplasm. ethanol:NAD+ oxidoreductase, encoded by KLMA_40624.
- acetaldehyde + L-glycine -> L-threonine in the cytoplasm. L-threonine acetaldehyde-lyase (glycine-forming), encoded by KLMA_30275.
- L-threonine -> ammonium + 2-oxobutanoate in the cytoplasm. L-threonine ammonia-lyase (2-oxobutanoate-forming), encoded by KLMA_50297.
- ATP + L-threonine + tRNA(Thr), cytoplasmic -> AMP + diphosphate + Thr-tRNA(Thr) in the cytoplasm. L-Threonine:tRNA(Thr) ligase (AMP-forming), encoded by KLMA_10626.
- 731 ATP + 1462 H2O + 731 GTP + 18 Val-tRNA(Val) + 27 Ile-tRNA(Ile) + 34 Leu-tRNA(Leu) + 3 Trp-tRNA(Trp) + 12 Met-tRNA(Met) + 3 Cys-tRNA(Cys) + 13 His-tRNA(His) + 18 Tyr-tRNA(Tyr) + 19 Ala-tRNA(Ala) + 20 Asn-tRNA(Asn) + 14 Gln-tRNA(Gln) + 31 Gly-tRNA(Gly) + 19 Lys-tRNA(Lys) + 18 Phe-tRNA(Phe) + 9 Pro-tRNA(Pro) + 36 Ser-tRNA(Ser) + 24 Thr-tRNA(Thr) + 21 Asp-tRNA(Asp) + 9 s_0428 + 17 s_0748 -> 1462 H+ + 731 ADP + 1462 phosphate + 731 GDP + 18 tRNA(Val), cytoplasmic + 27 tRNA(Ile), cytoplasmic + 34 tRNA(Leu), cytoplasmic + 3 tRNA(Trp), cytoplasmic + 12 tRNA(Met), cytoplasmic + 3 tRNA(Cys), cytoplasmic + 13 tRNA(His), cytoplasmic + 18 tRNA(Tyr), cytoplasmic + 19 tRNA(Ala), cytoplasmic + 20 tRNA(Asn), cytoplasmic + 14 tRNA(Gln), cytoplasmic + 31 tRNA(Gly), cytoplasmic + 19 tRNA(Lys), cytoplasmic + 18 tRNA(Phe), cytoplasmic + 9 tRNA(Pro), cytoplasmic + 36 tRNA(Ser), cytoplasmic + 24 tRNA(Thr), cytoplasmic + 21 tRNA(Asp), cytoplasmic + KLMA 10036 peptide + 9 s_1583 + 17 s_1591 in the cytoplasm. r_KLMA_10036_peptide_translation, no gene assigned.
- KLMA 10036 peptide -> KLMA 10036 folding in the cytoplasm. KLMA_10036 folding into c, no gene assigned.
- KLMA 10036 folding -> r 0974 complex in the cytoplasm. r_0974_complex_formation, no gene assigned.
- KLMA 10036 folding -> KLMA 10036 misfolding in the cytoplasm. KLMA_10036 Misfolding, no gene assigned.
- KLMA 10036 misfolding -> KLMA 10036 subunit in the cytoplasm. KLMA_10036 Misfolding, no gene assigned.
- 473 ATP + 473 H2O + KLMA 10036 subunit -> 473 H+ + 473 ADP + 473 phosphate + 31 L-glycine + 36 L-serine + 17 L-glutamate + 14 L-glutamine + 21 L-aspartate + 19 L-alanine + 20 L-asparagine + 9 L-arginine + 24 L-threonine + 3 L-cysteine + 3 L-tryptophan + 12 L-methionine + 34 L-leucine + 18 L-valine + 27 L-isoleucine + 19 L-lysine + 9 L-proline + 13 L-histidine + 18 L-phenylalanine + 18 L-tyrosine in the cytoplasm. r_KLMA_10036_subunit_degradation, no gene assigned.
- H+ + L-aspartate + prephenate -> oxaloacetate + L-arogenate in the cytoplasm. L-arogenate:2-oxoglutarate aminotransferase, encoded by KLMA_20153.
- oxaloacetate + H2O + propionyl-CoA -> H+ + CoA + 2-methylcitrate in the cytoplasm. propanoyl-CoA:oxaloacetate C-propanoyltransferase (thioester-hydrolysing, 1-carboxyethyl-forming);, encoded by KLMA_20105.
- H+ + CoA + 2-methylcitrate -> oxaloacetate + H2O + propionyl-CoA in the cytoplasm. propanoyl-CoA:oxaloacetate C-propanoyltransferase (thioester-hydrolysing, 1-carboxyethyl-forming);, encoded by KLMA_20105.
- oxaloacetate + H2O + propionyl-CoA -> H+ + CoA + 2-methylcitrate in the cytoplasm. propanoyl-CoA:oxaloacetate C-propanoyltransferase (thioester-hydrolysing, 1-carboxyethyl-forming);, encoded by KLMA_70444.
- H+ + CoA + 2-methylcitrate -> oxaloacetate + H2O + propionyl-CoA in the cytoplasm. propanoyl-CoA:oxaloacetate C-propanoyltransferase (thioester-hydrolysing, 1-carboxyethyl-forming);, encoded by KLMA_70444.
- oxaloacetate + L-arogenate -> H+ + L-aspartate + prephenate in the cytoplasm. L-arogenate:2-oxoglutarate aminotransferase, encoded by KLMA_20153.
- H+ + L-aspartate + prephenate -> oxaloacetate + L-arogenate in the cytoplasm. L-arogenate:2-oxoglutarate aminotransferase, encoded by KLMA_40083.
- oxaloacetate + L-arogenate -> H+ + L-aspartate + prephenate in the cytoplasm. L-arogenate:2-oxoglutarate aminotransferase, encoded by KLMA_40083.
- H+ + L-aspartate -> CO2 + beta-alanine in the cytoplasm. L-aspartate 1-carboxy-lyase (beta-alanine-forming), encoded by KLMA_30556.
- beta-alanine + N(pros)-methyl-L-histidine -> H2O + beta-alanyl-N(pi)-methyl-L-histidine in the cytoplasm. beta-Alanyl-N(pai)-methyl-L-histidine  hydrolase, encoded by KLMA_30695.
- H2O + beta-alanyl-N(pi)-methyl-L-histidine -> beta-alanine + N(pros)-methyl-L-histidine in the cytoplasm. beta-Alanyl-N(pai)-methyl-L-histidine  hydrolase, encoded by KLMA_30695.
- beta-alanine + N(pros)-methyl-L-histidine -> H2O + beta-alanyl-N(pi)-methyl-L-histidine in the cytoplasm. beta-Alanyl-N(pai)-methyl-L-histidine  hydrolase, encoded by KLMA_50084.
- H2O + beta-alanyl-N(pi)-methyl-L-histidine -> beta-alanine + N(pros)-methyl-L-histidine in the cytoplasm. beta-Alanyl-N(pai)-methyl-L-histidine  hydrolase, encoded by KLMA_50084.
- H+ + prephenate -> CO2 + H2O + keto-phenylpyruvate in the cytoplasm. prephenate hydro-lyase (decarboxylating; phenylpyruvate-forming), encoded by KLMA_70162.
- L-arogenate -> CO2 + H2O + L-phenylalanine in the cytoplasm. L-arogenate hydro-lyase (decarboxylating; L-phenylalanine-forming), encoded by KLMA_70162.
- ATP + L-phenylalanine + tRNA(Phe), cytoplasmic -> AMP + diphosphate + Phe-tRNA(Phe) in the cytoplasm. L-Phenylalanine:tRNA(Ala) ligase (AMP-forming), encoded by KLMA_20493.
- 965 ATP + 1930 H2O + 965 GTP + 28 Val-tRNA(Val) + 34 Ile-tRNA(Ile) + 47 Leu-tRNA(Leu) + 4 Trp-tRNA(Trp) + 11 Met-tRNA(Met) + 9 Cys-tRNA(Cys) + 14 His-tRNA(His) + 15 Tyr-tRNA(Tyr) + 29 Ala-tRNA(Ala) + 18 Asn-tRNA(Asn) + 18 Gln-tRNA(Gln) + 32 Gly-tRNA(Gly) + 38 Lys-tRNA(Lys) + 19 Phe-tRNA(Phe) + 17 Pro-tRNA(Pro) + 32 Ser-tRNA(Ser) + 35 Thr-tRNA(Thr) + 34 Asp-tRNA(Asp) + 16 s_0428 + 32 s_0748 -> 1930 H+ + 965 ADP + 1930 phosphate + 965 GDP + 28 tRNA(Val), cytoplasmic + 34 tRNA(Ile), cytoplasmic + 47 tRNA(Leu), cytoplasmic + 4 tRNA(Trp), cytoplasmic + 11 tRNA(Met), cytoplasmic + 9 tRNA(Cys), cytoplasmic + 14 tRNA(His), cytoplasmic + 15 tRNA(Tyr), cytoplasmic + 29 tRNA(Ala), cytoplasmic + 18 tRNA(Asn), cytoplasmic + 18 tRNA(Gln), cytoplasmic + 32 tRNA(Gly), cytoplasmic + 38 tRNA(Lys), cytoplasmic + 19 tRNA(Phe), cytoplasmic + 17 tRNA(Pro), cytoplasmic + 32 tRNA(Ser), cytoplasmic + 35 tRNA(Thr), cytoplasmic + 34 tRNA(Asp), cytoplasmic + KLMA 10051 peptide + 16 s_1583 + 32 s_1591 in the cytoplasm. r_KLMA_10051_peptide_translation, no gene assigned.
- KLMA 10051 peptide -> KLMA 10051 folding in the cytoplasm. KLMA_10051 folding into c, no gene assigned.
- KLMA 10051 folding -> r 0025 complex in the cytoplasm. r_0025_complex_formation, no gene assigned.
- KLMA 10051 folding -> r 1070 complex in the cytoplasm. r_1070_complex_formation, no gene assigned.
- KLMA 10051 folding -> KLMA 10051 misfolding in the cytoplasm. KLMA_10051 Misfolding, no gene assigned.
- KLMA 10051 misfolding -> KLMA 10051 subunit in the cytoplasm. KLMA_10051 Misfolding, no gene assigned.
- 625 ATP + 625 H2O + KLMA 10051 subunit -> 625 H+ + 625 ADP + 625 phosphate + 32 L-glycine + 32 L-serine + 32 L-glutamate + 18 L-glutamine + 34 L-aspartate + 29 L-alanine + 18 L-asparagine + 16 L-arginine + 35 L-threonine + 9 L-cysteine + 4 L-tryptophan + 11 L-methionine + 47 L-leucine + 28 L-valine + 34 L-isoleucine + 38 L-lysine + 17 L-proline + 14 L-histidine + 19 L-phenylalanine + 15 L-tyrosine in the cytoplasm. r_KLMA_10051_subunit_degradation, no gene assigned.
- 2 ATP + H2O + bicarbonate + L-glutamine -> 2 H+ + 2 ADP + phosphate + L-glutamate + carbamoyl phosphate in the cytoplasm. hydrogen-carbonate:L-glutamine amido-ligase (ADP-forming, carbamate-phosphorylating), encoded by KLMA_60037.
- 2 H+ + 2 ADP + phosphate + carbamoyl phosphate -> 2 ATP + bicarbonate + ammonium in the cytoplasm. 2 ATP[c]+bicarbonate[c]+ammonium[c]<=> 2 ADP[c]+carbamoyl phosphate[c]+phosphate[c], encoded by KLMA_60286.
- ATP + acetyl-CoA + bicarbonate -> H+ + ADP + phosphate + malonyl-CoA in the cytoplasm. Acetyl-CoA:carbon-dioxide ligase (ADP-forming), encoded by KLMA_60469.
- 2 ATP + bicarbonate + ammonium -> 2 H+ + 2 ADP + phosphate + carbamoyl phosphate in the cytoplasm. 2 ATP[c]+bicarbonate[c]+ammonium[c]<=> 2 ADP[c]+carbamoyl phosphate[c]+phosphate[c], encoded by KLMA_60286.
- 2 H+ + 2 ADP + phosphate + carbamoyl phosphate -> 2 ATP + bicarbonate + ammonium in the cytoplasm. 2 ATP[c]+bicarbonate[c]+ammonium[c]<=> 2 ADP[c]+carbamoyl phosphate[c]+phosphate[c], encoded by KLMA_80178.
- 2 ATP + bicarbonate + ammonium -> 2 H+ + 2 ADP + phosphate + carbamoyl phosphate in the cytoplasm. 2 ATP[c]+bicarbonate[c]+ammonium[c]<=> 2 ADP[c]+carbamoyl phosphate[c]+phosphate[c], encoded by KLMA_80178.
- 2 H+ + 2 ADP + phosphate + carbamoyl phosphate -> 2 ATP + bicarbonate + ammonium in the cytoplasm. 2 ATP[c]+bicarbonate[c]+ammonium[c]<=> 2 ADP[c]+carbamoyl phosphate[c]+phosphate[c], encoded by KLMA_60037.
- 2 ATP + bicarbonate + ammonium -> 2 H+ + 2 ADP + phosphate + carbamoyl phosphate in the cytoplasm. 2 ATP[c]+bicarbonate[c]+ammonium[c]<=> 2 ADP[c]+carbamoyl phosphate[c]+phosphate[c], encoded by KLMA_60037.
- H+ + bicarbonate -> CO2 + H2O in the cytoplasm. bicarbonate[c]+H+[c]<=>carbon dioxide[c]+H2O[c], encoded by KLMA_80142.
- ATP + bicarbonate + L-threonine -> diphosphate + H2O + TC-AMP in the cytoplasm. threonylcarbamoyladenylate synthase, no gene assigned.
- H2O + L-glutamine -> ammonium + L-glutamate in the cytoplasm. L-Glutamine amidohydrolase, encoded by KLMA_70281.
- H2O + L-glutamine -> ammonium + L-glutamate in the cytoplasm. L-Glutamine amidohydrolase, encoded by KLMA_60286.
- H2O + L-glutamine -> ammonium + L-glutamate in the cytoplasm. L-Glutamine amidohydrolase, encoded by KLMA_80178.
- H2O + L-glutamine -> ammonium + L-glutamate in the cytoplasm. L-Glutamine amidohydrolase, encoded by KLMA_20665.
- H2O + L-glutamine -> ammonium + L-glutamate in the cytoplasm. L-Glutamine amidohydrolase, encoded by KLMA_60037.
- L-glutamine + chorismate -> H+ + pyruvate + L-glutamate + anthranilate in the cytoplasm. Chorismate pyruvate-lyase (amino-accepting), encoded by KLMA_80344 and KLMA_30029.
- L-glutamine + chorismate -> H+ + L-glutamate + 4-amino-4-deoxychorismate in the cytoplasm. chorismate:L-glutamine aminotransferase, encoded by KLMA_70193.
- 4-amino-4-deoxychorismate -> pyruvate + 4-aminobenzoate in the cytoplasm. 4-amino-4-deoxychorismate pyruvate-lyase, encoded by KLMA_10481.
- 2-amino-6-(hydroxymethyl)-7,8-dihydropteridin-4-ol + 4-aminobenzoate -> H2O + 7,8-dihydropteroate in the cytoplasm. 2-amino-4-hydroxy-6-hydroxymethyl-7,8-dihydropteridine:4-aminobenzoate 2-amino-4-hydroxydihydropteridine-6-methenyltransferase, encoded by KLMA_10126.
- 4-aminobenzoate + (2-amino-4-hydroxy-7,8-dihydropteridin-6-yl)methyl trihydrogen diphosphate -> diphosphate + 7,8-dihydropteroate in the cytoplasm. 2-amino-4-hydroxy-6-hydroxymethyl-7,8-dihydropteridine-diphosphate:4-aminobenzoate 2-amino-4-hydroxydihydropteridine-6-methenyltransferase, encoded by KLMA_10126.
- ATP + H2O + L-glutamine + L-glutamyl-tRNA(Gln) -> 2 H+ + ADP + phosphate + L-glutamate + Gln-tRNA(Gln) in the cytoplasm. Glu-tRNA(Gln):L-glutamine amido-ligase(ADP-forming), encoded by KLMA_10493.
- 995 ATP + 1990 H2O + 995 GTP + 43 Val-tRNA(Val) + 38 Ile-tRNA(Ile) + 68 Leu-tRNA(Leu) + 12 Trp-tRNA(Trp) + 12 Met-tRNA(Met) + 7 Cys-tRNA(Cys) + 6 His-tRNA(His) + 21 Tyr-tRNA(Tyr) + 30 Ala-tRNA(Ala) + 16 Asn-tRNA(Asn) + 11 Gln-tRNA(Gln) + 33 Gly-tRNA(Gly) + 23 Lys-tRNA(Lys) + 34 Phe-tRNA(Phe) + 14 Pro-tRNA(Pro) + 48 Ser-tRNA(Ser) + 28 Thr-tRNA(Thr) + 16 Asp-tRNA(Asp) + 16 s_0428 + 21 s_0748 -> 1990 H+ + 995 ADP + 1990 phosphate + 995 GDP + 43 tRNA(Val), cytoplasmic + 38 tRNA(Ile), cytoplasmic + 68 tRNA(Leu), cytoplasmic + 12 tRNA(Trp), cytoplasmic + 12 tRNA(Met), cytoplasmic + 7 tRNA(Cys), cytoplasmic + 6 tRNA(His), cytoplasmic + 21 tRNA(Tyr), cytoplasmic + 30 tRNA(Ala), cytoplasmic + 16 tRNA(Asn), cytoplasmic + 11 tRNA(Gln), cytoplasmic + 33 tRNA(Gly), cytoplasmic + 23 tRNA(Lys), cytoplasmic + 34 tRNA(Phe), cytoplasmic + 14 tRNA(Pro), cytoplasmic + 48 tRNA(Ser), cytoplasmic + 28 tRNA(Thr), cytoplasmic + 16 tRNA(Asp), cytoplasmic + KLMA 10053 peptide + 16 s_1583 + 21 s_1591 in the cytoplasm. r_KLMA_10053_peptide_translation, no gene assigned.
- KLMA 10053 peptide -> KLMA 10053 translocate 1 in the cytoplasm. KLMA_10053 signal peptide recognition, no gene assigned.
- KLMA 10053 translocate 1 -> KLMA 10053 translocate 2 in the cytoplasm. KLMA_10053 signal peptide recognition, no gene assigned.
- 2 H2O + 2 GTP + KLMA 10053 translocate 2 -> H+ + 2 phosphate + 2 GDP + KLMA 10053 translocate 3 in the cytoplasm. Biding of KLMA_10053-SRPC-SRC to the translocator SEC61C SRCPC and SRC dissociation, no gene assigned.
- 2 H2O + 2 GTP + KLMA 10053 translocate 2 -> H+ + 2 phosphate + 2 GDP + KLMA 10053 translocate 3 in the cytoplasm. Biding of KLMA_10053-SRPC-SRC to the translocator SEC61C alternative SRCPC and SRC dissociation, no gene assigned.
- ATP + L-glycine + tRNA(Gly), cytoplasmic -> H+ + AMP + diphosphate + Gly-tRNA(Gly) in the cytoplasm. glycine:tRNA(Gly) ligase (AMP-forming), encoded by KLMA_80312.
- 1607 ATP + 3214 H2O + 1607 GTP + 72 Val-tRNA(Val) + 45 Ile-tRNA(Ile) + 83 Leu-tRNA(Leu) + 3 Trp-tRNA(Trp) + 13 Met-tRNA(Met) + 11 Cys-tRNA(Cys) + 12 His-tRNA(His) + 21 Tyr-tRNA(Tyr) + 63 Ala-tRNA(Ala) + 33 Asn-tRNA(Asn) + 35 Gln-tRNA(Gln) + 52 Gly-tRNA(Gly) + 57 Lys-tRNA(Lys) + 30 Phe-tRNA(Phe) + 35 Pro-tRNA(Pro) + 61 Ser-tRNA(Ser) + 43 Thr-tRNA(Thr) + 46 Asp-tRNA(Asp) + 26 s_0428 + 62 s_0748 -> 3214 H+ + 1607 ADP + 3214 phosphate + 1607 GDP + 72 tRNA(Val), cytoplasmic + 45 tRNA(Ile), cytoplasmic + 83 tRNA(Leu), cytoplasmic + 3 tRNA(Trp), cytoplasmic + 13 tRNA(Met), cytoplasmic + 11 tRNA(Cys), cytoplasmic + 12 tRNA(His), cytoplasmic + 21 tRNA(Tyr), cytoplasmic + 63 tRNA(Ala), cytoplasmic + 33 tRNA(Asn), cytoplasmic + 35 tRNA(Gln), cytoplasmic + 52 tRNA(Gly), cytoplasmic + 57 tRNA(Lys), cytoplasmic + 30 tRNA(Phe), cytoplasmic + 35 tRNA(Pro), cytoplasmic + 61 tRNA(Ser), cytoplasmic + 43 tRNA(Thr), cytoplasmic + 46 tRNA(Asp), cytoplasmic + KLMA 10065 peptide + 26 s_1583 + 62 s_1591 in the cytoplasm. r_KLMA_10065_peptide_translation, no gene assigned.
- KLMA 10065 peptide -> KLMA 10065 folding in the cytoplasm. KLMA_10065 folding into c, no gene assigned.
- KLMA 10065 folding -> r 0764 complex in the cytoplasm. r_0764_complex_formation, no gene assigned.
- KLMA 10065 folding -> r 0766 fwd complex in the cytoplasm. r_0766_fwd_complex_formation, no gene assigned.
- KLMA 10065 folding -> r 0766 rvs complex in the cytoplasm. r_0766_rvs_complex_formation, no gene assigned.
- KLMA 10065 folding -> r 0770 complex in the cytoplasm. r_0770_complex_formation, no gene assigned.
- KLMA 10065 folding -> r 0771 fwd complex in the cytoplasm. r_0771_fwd_complex_formation, no gene assigned.
- KLMA 10065 folding -> r 0771 rvs complex in the cytoplasm. r_0771_rvs_complex_formation, no gene assigned.
- KLMA 10065 folding -> KLMA 10065 misfolding in the cytoplasm. KLMA_10065 Misfolding, no gene assigned.
- KLMA 10065 misfolding -> KLMA 10065 subunit in the cytoplasm. KLMA_10065 Misfolding, no gene assigned.
- 1042 ATP + 1042 H2O + KLMA 10065 subunit -> 1042 H+ + 1042 ADP + 1042 phosphate + 52 L-glycine + 61 L-serine + 62 L-glutamate + 35 L-glutamine + 46 L-aspartate + 63 L-alanine + 33 L-asparagine + 26 L-arginine + 43 L-threonine + 11 L-cysteine + 3 L-tryptophan + 13 L-methionine + 83 L-leucine + 72 L-valine + 45 L-isoleucine + 57 L-lysine + 35 L-proline + 12 L-histidine + 30 L-phenylalanine + 21 L-tyrosine in the cytoplasm. r_KLMA_10065_subunit_degradation, no gene assigned.
- ATP + H2O + L-glutamine + L-glutamyl-tRNA(Gln) -> 2 H+ + ADP + phosphate + L-glutamate + Gln-tRNA(Gln) in the cytoplasm. Glu-tRNA(Gln):L-glutamine amido-ligase(ADP-forming), encoded by KLMA_80375.
- 1239 ATP + 2478 H2O + 1239 GTP + 39 Val-tRNA(Val) + 53 Ile-tRNA(Ile) + 60 Leu-tRNA(Leu) + 12 Trp-tRNA(Trp) + 15 Met-tRNA(Met) + 14 Cys-tRNA(Cys) + 11 His-tRNA(His) + 29 Tyr-tRNA(Tyr) + 56 Ala-tRNA(Ala) + 32 Asn-tRNA(Asn) + 16 Gln-tRNA(Gln) + 50 Gly-tRNA(Gly) + 29 Lys-tRNA(Lys) + 41 Phe-tRNA(Phe) + 20 Pro-tRNA(Pro) + 55 Ser-tRNA(Ser) + 22 Thr-tRNA(Thr) + 24 Asp-tRNA(Asp) + 18 s_0428 + 23 s_0748 -> 2478 H+ + 1239 ADP + 2478 phosphate + 1239 GDP + 39 tRNA(Val), cytoplasmic + 53 tRNA(Ile), cytoplasmic + 60 tRNA(Leu), cytoplasmic + 12 tRNA(Trp), cytoplasmic + 15 tRNA(Met), cytoplasmic + 14 tRNA(Cys), cytoplasmic + 11 tRNA(His), cytoplasmic + 29 tRNA(Tyr), cytoplasmic + 56 tRNA(Ala), cytoplasmic + 32 tRNA(Asn), cytoplasmic + 16 tRNA(Gln), cytoplasmic + 50 tRNA(Gly), cytoplasmic + 29 tRNA(Lys), cytoplasmic + 41 tRNA(Phe), cytoplasmic + 20 tRNA(Pro), cytoplasmic + 55 tRNA(Ser), cytoplasmic + 22 tRNA(Thr), cytoplasmic + 24 tRNA(Asp), cytoplasmic + KLMA 10071 peptide + 18 s_1583 + 23 s_1591 in the cytoplasm. r_KLMA_10071_peptide_translation, no gene assigned.
- KLMA 10071 peptide -> KLMA 10071 translocate 1 in the cytoplasm. KLMA_10071_Post_translation_PSTA_sec_RAC_complex, no gene assigned.
- ATP + H2O + KLMA 10071 translocate 1 -> H+ + ADP + phosphate + KLMA 10071 translocate 2 in the cytoplasm. KLMA_10071_Post_translation_PSTA_sec_Ssa1_Ydj1_Snl1_complex, no gene assigned.
- KLMA 10071 translocate 2 -> KLMA 10071 translocate 3 in the cytoplasm. KLMA_10071_Post_translation_PSTA_sec_SEC61SEC63C_complex, no gene assigned.
- ATP + L-histidine + tRNA(His), cytoplasmic -> AMP + diphosphate + His-tRNA(His) in the cytoplasm. L-Histidine:tRNA(His) ligase (AMP-forming), encoded by KLMA_70127.
- 557 ATP + 1114 H2O + 557 GTP + 29 Val-tRNA(Val) + 13 Ile-tRNA(Ile) + 26 Leu-tRNA(Leu) + 9 Trp-tRNA(Trp) + 11 Met-tRNA(Met) + 11 Cys-tRNA(Cys) + 10 His-tRNA(His) + 10 Tyr-tRNA(Tyr) + 16 Ala-tRNA(Ala) + 7 Asn-tRNA(Asn) + 6 Gln-tRNA(Gln) + 9 Gly-tRNA(Gly) + 8 Lys-tRNA(Lys) + 12 Phe-tRNA(Phe) + 15 Pro-tRNA(Pro) + 29 Ser-tRNA(Ser) + 22 Thr-tRNA(Thr) + 11 Asp-tRNA(Asp) + 15 s_0428 + 9 s_0748 -> 1114 H+ + 557 ADP + 1114 phosphate + 557 GDP + 29 tRNA(Val), cytoplasmic + 13 tRNA(Ile), cytoplasmic + 26 tRNA(Leu), cytoplasmic + 9 tRNA(Trp), cytoplasmic + 11 tRNA(Met), cytoplasmic + 11 tRNA(Cys), cytoplasmic + 10 tRNA(His), cytoplasmic + 10 tRNA(Tyr), cytoplasmic + 16 tRNA(Ala), cytoplasmic + 7 tRNA(Asn), cytoplasmic + 6 tRNA(Gln), cytoplasmic + 9 tRNA(Gly), cytoplasmic + 8 tRNA(Lys), cytoplasmic + 12 tRNA(Phe), cytoplasmic + 15 tRNA(Pro), cytoplasmic + 29 tRNA(Ser), cytoplasmic + 22 tRNA(Thr), cytoplasmic + 11 tRNA(Asp), cytoplasmic + KLMA 10078 peptide + 15 s_1583 + 9 s_1591 in the cytoplasm. r_KLMA_10078_peptide_translation, no gene assigned.
- KLMA 10078 peptide -> KLMA 10078 translocate 1 in the cytoplasm. KLMA_10078 signal peptide recognition, no gene assigned.
- KLMA 10078 translocate 1 -> KLMA 10078 translocate 2 in the cytoplasm. KLMA_10078 signal peptide recognition, no gene assigned.
- 2 H2O + 2 GTP + KLMA 10078 translocate 2 -> H+ + 2 phosphate + 2 GDP + KLMA 10078 translocate 3 in the cytoplasm. Biding of KLMA_10078-SRPC-SRC to the translocator SEC61C SRCPC and SRC dissociation, no gene assigned.
- 2 H2O + 2 GTP + KLMA 10078 translocate 2 -> H+ + 2 phosphate + 2 GDP + KLMA 10078 translocate 3 in the cytoplasm. Biding of KLMA_10078-SRPC-SRC to the translocator SEC61C alternative SRCPC and SRC dissociation, no gene assigned.
- ATP + L-isoleucine + tRNA(Ile), cytoplasmic -> AMP + diphosphate + Ile-tRNA(Ile) in the cytoplasm. L-Isoleucine:tRNA(Ile) ligase (AMP-forming), encoded by KLMA_80369.
- 771 ATP + 1542 H2O + 771 GTP + 22 Val-tRNA(Val) + 32 Ile-tRNA(Ile) + 30 Leu-tRNA(Leu) + 4 Trp-tRNA(Trp) + 8 Met-tRNA(Met) + 6 Cys-tRNA(Cys) + 9 His-tRNA(His) + 16 Tyr-tRNA(Tyr) + 36 Ala-tRNA(Ala) + 9 Asn-tRNA(Asn) + 16 Gln-tRNA(Gln) + 31 Gly-tRNA(Gly) + 23 Lys-tRNA(Lys) + 10 Phe-tRNA(Phe) + 18 Pro-tRNA(Pro) + 20 Ser-tRNA(Ser) + 24 Thr-tRNA(Thr) + 28 Asp-tRNA(Asp) + 17 s_0428 + 26 s_0748 -> 1542 H+ + 771 ADP + 1542 phosphate + 771 GDP + 22 tRNA(Val), cytoplasmic + 32 tRNA(Ile), cytoplasmic + 30 tRNA(Leu), cytoplasmic + 4 tRNA(Trp), cytoplasmic + 8 tRNA(Met), cytoplasmic + 6 tRNA(Cys), cytoplasmic + 9 tRNA(His), cytoplasmic + 16 tRNA(Tyr), cytoplasmic + 36 tRNA(Ala), cytoplasmic + 9 tRNA(Asn), cytoplasmic + 16 tRNA(Gln), cytoplasmic + 31 tRNA(Gly), cytoplasmic + 23 tRNA(Lys), cytoplasmic + 10 tRNA(Phe), cytoplasmic + 18 tRNA(Pro), cytoplasmic + 20 tRNA(Ser), cytoplasmic + 24 tRNA(Thr), cytoplasmic + 28 tRNA(Asp), cytoplasmic + KLMA 10079 peptide + 17 s_1583 + 26 s_1591 in the cytoplasm. r_KLMA_10079_peptide_translation, no gene assigned.
- KLMA 10079 peptide -> KLMA 10079 folding in the cytoplasm. KLMA_10079 folding into c, no gene assigned.
- KLMA 10079 folding -> r 0644 complex in the cytoplasm. r_0644_complex_formation, no gene assigned.
- KLMA 10079 folding -> KLMA 10079 misfolding in the cytoplasm. KLMA_10079 Misfolding, no gene assigned.
- KLMA 10079 misfolding -> KLMA 10079 subunit in the cytoplasm. KLMA_10079 Misfolding, no gene assigned.
- 499 ATP + 499 H2O + KLMA 10079 subunit -> 499 H+ + 499 ADP + 499 phosphate + 31 L-glycine + 20 L-serine + 26 L-glutamate + 16 L-glutamine + 28 L-aspartate + 36 L-alanine + 9 L-asparagine + 17 L-arginine + 24 L-threonine + 6 L-cysteine + 4 L-tryptophan + 8 L-methionine + 30 L-leucine + 22 L-valine + 32 L-isoleucine + 23 L-lysine + 18 L-proline + 9 L-histidine + 10 L-phenylalanine + 16 L-tyrosine in the cytoplasm. r_KLMA_10079_subunit_degradation, no gene assigned.
- acetaldehyde + L-glycine -> L-allothreonine in the cytoplasm. L-Allothreonine acetaldehyde-lyase, encoded by KLMA_10781.
- L-allothreonine -> acetaldehyde + L-glycine in the cytoplasm. L-Allothreonine acetaldehyde-lyase, encoded by KLMA_10781.
- acetaldehyde + L-glycine -> L-allothreonine in the cytoplasm. L-Allothreonine acetaldehyde-lyase, encoded by KLMA_30275.
- L-allothreonine -> acetaldehyde + L-glycine in the cytoplasm. L-Allothreonine acetaldehyde-lyase, encoded by KLMA_30275.
- S-adenosyl-L-methionine + L-histidine -> H+ + S-adenosyl-L-homocysteine + N(pros)-methyl-L-histidine in the cytoplasm. S-adenosyl-L-methionine:L-histidine N-methyltransferase, encoded by KLMA_20552.
- H+ + S-adenosyl-L-homocysteine + protein N6-methyl-L-lysine -> S-adenosyl-L-methionine + protein lysine in the cytoplasm. protein lysine[c]+S-adenosyl-L-methionine[c]<=>protein N6-methyl-L-lysine[c]+S-adenosyl-L-homocysteine[c], encoded by KLMA_20447.
- S-adenosyl-L-methionine + phosphatidyl-N-dimethylethanolamine -> S-adenosyl-L-homocysteine + phosphatidylcholine in the cytoplasm. S-Adenosyl-L-methionine:phosphatidyl-N-dimethylethanolamine N-methyltransferase, encoded by KLMA_30035.
- 2 H2O + phosphatidylcholine -> 2 fatty acid + sn-glycero-3-phosphocholine in the cytoplasm. phosphatidylcholine acylhydrolase, encoded by KLMA_50177.
- H2O + sn-glycero-3-phosphocholine -> 2 H+ + glycerol 3-phosphate + choline in the cytoplasm. sn-Glycero-3-phosphocholine glycerophosphohydrolase, encoded by KLMA_50022.
- H+ + glycerol 3-phosphate + ethanolamine -> H2O + sn-glycero-3-phosphoethanolamine in the cytoplasm. sn-Glycero-3-phosphoethanolamine glycerophosphohydrolase, encoded by KLMA_50022.
- H2O + sn-glycero-3-phosphoethanolamine -> H+ + glycerol 3-phosphate + ethanolamine in the cytoplasm. sn-Glycero-3-phosphoethanolamine glycerophosphohydrolase, encoded by KLMA_50022.
- ATP + ethanolamine -> H+ + ADP + O-phosphoethanolamine in the cytoplasm. ATP:ethanolamine O-phosphotransferase, encoded by KLMA_50492.
- H+ + O-phosphoethanolamine + CTP -> diphosphate + CDP-ethanolamine in the cytoplasm. CTP:ethanolamine-phosphate cytidylyltransferase, encoded by KLMA_40044.
- 1,2-diacyl-sn-glycerol + CDP-ethanolamine -> H+ + CMP + phosphatidylethanolamine in the cytoplasm. CDPethanolamine:1,2-diacylglycerol ethanolaminephosphotransferase, encoded by KLMA_60263.
- H2O + phosphatidylethanolamine -> H+ + phosphatidate + ethanolamine in the cytoplasm. Phosphatidylethanolamine phosphatidohydrolase, encoded by KLMA_40231.
- H+ + glycerol 3-phosphate + ethanolamine -> H2O + sn-glycero-3-phosphoethanolamine in the cytoplasm. sn-Glycero-3-phosphoethanolamine glycerophosphohydrolase, encoded by KLMA_40537.
- H2O + sn-glycero-3-phosphoethanolamine -> H+ + glycerol 3-phosphate + ethanolamine in the cytoplasm. sn-Glycero-3-phosphoethanolamine glycerophosphohydrolase, encoded by KLMA_40537.
- S-adenosyl-L-methionine + phosphatidylethanolamine -> 2 H+ + S-adenosyl-L-homocysteine + phosphatidyl-N-methylethanolamine in the cytoplasm. S-Adenosyl-L-methionine:phosphatidylethanolamine N-methyltransferase, encoded by KLMA_40103.
- H+ + S-adenosyl-L-homocysteine + protein N6-methyl-L-lysine -> S-adenosyl-L-methionine + protein lysine in the cytoplasm. protein lysine[c]+S-adenosyl-L-methionine[c]<=>protein N6-methyl-L-lysine[c]+S-adenosyl-L-homocysteine[c], encoded by KLMA_40588.
- S-adenosyl-L-methionine + phosphatidylethanolamine -> 2 H+ + S-adenosyl-L-homocysteine + phosphatidyl-N-methylethanolamine in the cytoplasm. S-Adenosyl-L-methionine:phosphatidylethanolamine N-methyltransferase, encoded by KLMA_30035.
- H+ + S-adenosyl-L-homocysteine + protein N6-methyl-L-lysine -> S-adenosyl-L-methionine + protein lysine in the cytoplasm. protein lysine[c]+S-adenosyl-L-methionine[c]<=>protein N6-methyl-L-lysine[c]+S-adenosyl-L-homocysteine[c], encoded by KLMA_60442.
- S-adenosyl-L-methionine + phosphatidyl-N-methylethanolamine -> S-adenosyl-L-homocysteine + phosphatidyl-N-dimethylethanolamine in the cytoplasm. S-Adenosyl-L-methionine:phosphatidyl-N-methylethanolamine N-methyltransferase, encoded by KLMA_30035.
- H+ + S-adenosyl-L-homocysteine + protein N6-methyl-L-lysine -> S-adenosyl-L-methionine + protein lysine in the cytoplasm. protein lysine[c]+S-adenosyl-L-methionine[c]<=>protein N6-methyl-L-lysine[c]+S-adenosyl-L-homocysteine[c], encoded by KLMA_60252.
- 1,2-diacyl-sn-glycerol + S-adenosyl-L-methionine -> 2 H+ + 5-S-methyl-5-thioadenosine + diacylglycerylhomoserine in the cytoplasm. S-adenosyl-L-methionine:1,2-diacyl-sn-glycerol 3-amino-3-carboxypropyltransferase, encoded by KLMA_40266.
- phosphate + 5-S-methyl-5-thioadenosine -> adenine + S-methyl-5-thio-alpha-D-ribose 1-phosphate in the cytoplasm. S-methyl-5'-thioadenosine:phosphate S-methyl-5-thio-alpha-D-ribosyl-transferase, encoded by KLMA_30225.
- S-methyl-5-thio-alpha-D-ribose 1-phosphate -> S-methyl-5-thio-D-ribulose 1-phosphate in the cytoplasm. 5-Methylthio-5-deoxy-D-ribose-1-phosphate ketol-isomerase, encoded by KLMA_50452.
- S-methyl-5-thio-D-ribulose 1-phosphate -> S-methyl-5-thio-alpha-D-ribose 1-phosphate in the cytoplasm. 5-Methylthio-5-deoxy-D-ribose-1-phosphate ketol-isomerase, encoded by KLMA_50452.
- S-methyl-5-thio-D-ribulose 1-phosphate -> H2O + 5-(methylsulfanyl)-2,3-dioxopentyl phosphate in the cytoplasm. S-Methyl-5-thio-D-ribulose-1-phosphate hydro-lyase, encoded by KLMA_60082.
- H2O + 5-(methylsulfanyl)-2,3-dioxopentyl phosphate -> S-methyl-5-thio-D-ribulose 1-phosphate in the cytoplasm. S-Methyl-5-thio-D-ribulose-1-phosphate hydro-lyase, encoded by KLMA_60082.
- 5-(methylsulfanyl)-2,3-dioxopentyl phosphate -> 2-hydroxy-3-keto-5-methylthiopentenyl-1-phosphate in the cytoplasm. 5-(methylsulfanyl)-2,3-dioxopentyl phosphate[c]<=>2-hydroxy-3-keto-5-methylthiopentenyl-1-phosphate[c], encoded by KLMA_10705.
- 2-hydroxy-3-keto-5-methylthiopentenyl-1-phosphate -> 5-(methylsulfanyl)-2,3-dioxopentyl phosphate in the cytoplasm. 5-(methylsulfanyl)-2,3-dioxopentyl phosphate[c]<=>2-hydroxy-3-keto-5-methylthiopentenyl-1-phosphate[c], encoded by KLMA_10705.
- H2O + 5-(methylsulfanyl)-2,3-dioxopentyl phosphate -> phosphate + 1,2-dihydroxy-5-(methylthio)pent-1-en-3-one in the cytoplasm. 5-(methylthio)-2,3-dioxopentyl-phosphate phosphohydrolase (isomerizing), encoded by KLMA_10705.
- phosphate + 1,2-dihydroxy-5-(methylthio)pent-1-en-3-one -> H2O + 2-hydroxy-3-keto-5-methylthiopentenyl-1-phosphate in the cytoplasm. 2-hydroxy-5-(methylthio)-3-oxopent-1-enyl phosphate phosphohydrolase, encoded by KLMA_10705.
- H2O + 2-hydroxy-3-keto-5-methylthiopentenyl-1-phosphate -> phosphate + 1,2-dihydroxy-5-(methylthio)pent-1-en-3-one in the cytoplasm. 2-hydroxy-5-(methylthio)-3-oxopent-1-enyl phosphate phosphohydrolase, encoded by KLMA_10705.
- phosphate + 1,2-dihydroxy-5-(methylthio)pent-1-en-3-one -> H2O + 5-(methylsulfanyl)-2,3-dioxopentyl phosphate in the cytoplasm. 5-(methylthio)-2,3-dioxopentyl-phosphate phosphohydrolase (isomerizing), encoded by KLMA_10705.
- 3 S-adenosyl-L-methionine + diacylglycerylhomoserine -> 3 H+ + 3 S-adenosyl-L-homocysteine + diacylglyceryl-N,N,N-trimethylhomoserine in the cytoplasm. S-adenosylmethionine:diacylglycerylhomoserine N-methyltransferase (diacylglyceryl-N,N,N-trimethylhomoserine-forming), encoded by KLMA_40266.
- H+ + S-adenosyl-L-homocysteine + protein N6-methyl-L-lysine -> S-adenosyl-L-methionine + protein lysine in the cytoplasm. protein lysine[c]+S-adenosyl-L-methionine[c]<=>protein N6-methyl-L-lysine[c]+S-adenosyl-L-homocysteine[c], encoded by KLMA_10383.
- H+ + S-adenosyl-L-methionine -> CO2 + S-adenosylmethioninamine in the cytoplasm. S-adenosyl-L-methionine carboxy-lyase [(5-deoxy-5-adenosyl)(3-aminopropyl)methylsulfonium-forming], encoded by KLMA_30557.
- S-adenosylmethioninamine + putrescine -> H+ + 5-S-methyl-5-thioadenosine + spermidine in the cytoplasm. S-adenosylmethioninamine:putrescine 3-aminopropyltransferase, encoded by KLMA_80294.
- S-adenosylmethioninamine + spermidine -> H+ + 5-S-methyl-5-thioadenosine + spermine in the cytoplasm. S-adenosylmethioninamine:spermidine 3-aminopropyltransferase, encoded by KLMA_80294.
- H2O + oxygen + spermine -> H+ + hydrogen peroxide + spermidine + 3-aminopropanal in the cytoplasm. spermidine:oxygen oxidoreductase (spermidine-forming), encoded by KLMA_40378.
- S-adenosylmethioninamine + spermidine -> H+ + 5-S-methyl-5-thioadenosine + spermine in the cytoplasm. S-adenosylmethioninamine:spermidine 3-aminopropyltransferase, encoded by KLMA_50519.